Generated by homology with MetaCyc database (JunGeng/Microbiota-D3): UMP biosynthesis III
Organism: Bacteroides caccae
4 reactions and 6 genes.

1. carbamoyl phosphate synthase;carbamoyl-phosphate synthetase;carbamoyl phosphate synthetase;glutamine-dependent carbamoyl-phosphate synthase;carbamoyl-phosphate synthase (glutamine-hydrolysing), EC 6.3.5.5
   2 ATP + L-glutamine + hydrogencarbonate + H2O -> 2 ADP + carbamoyl phosphate + L-glutamate + 2 H+ + phosphate  (system)
   Genes: WP_005675690.1 or WP_005679143.1

2. aspartate carbamoyltransferase;aspartate transcarbamylase, EC 2.1.3.2
   carbamoyl phosphate + L-aspartate <-> N-carbamoyl-L-aspartate + H+ + phosphate  (system)
   Genes: WP_005675690.1 or WP_005676068.1 or WP_005679143.1

3. dihydroorotate dehydrogenase, EC 1.3.1.14
   (S)-dihydroorotate + NAD+ -> NADH + orotate + H+  (system)
   Genes: WP_005675821.1 or WP_005675822.1

4. orotate phosphoribosyltransferase, EC 2.4.2.10
   orotidine 5'-phosphate + diphosphate <-> orotate + 5-phospho-alpha-D-ribose 1-diphosphate  (system)
   Genes: WP_005679014.1

Genes: WP_005675690.1, WP_005676068.1, WP_005679143.1, WP_005675821.1, WP_005675822.1, WP_005679014.1